One subsystem of 483.52 (emmamglass/PATHGENN), a genome-scale metabolic model of Neisseria cinerea: 13 reactions and 19 genes.
The model file names no subsystems; reactions are grouped by the subsystem or pathway that their identifiers have in BiGG, VMH, KEGG or MetaCyc, so a group may be only a fragment of its pathway.
Identifiers like ncz:NCTC10294_00969 are KEGG genes, often of other species, which seem to stand in for this genome's matching genes.

reaction | equation | compartment | EC | gene rule | PMID
Nicotinamide ribonucleotide phosphohydrolase | Nicotinamide ribonucleotide + H2O ⇌ N-Ribosylnicotinamide + Phosphate | cytosol | 3.1.3.5 | ncz:NCTC10294_00969 or pib:BBD41_29180 or bana:BARAN1_0251 or ncz:NCTC10294_01471 | -
Rxnbwi-19.X | ATP + NAD ⇌ NADP + ADP + H+ | cytosol | 2.7.1.23 | ncz:NCTC10294_00452 | -
Nad(P)(+) Transhydrogenase (B-Specific) | NAD + NADPH ⇌ NADH + NADP | cytosol | 1.6.1.1, 1.6.1.2, 1.6.1.3 | ncz:NCTC10294_01225 or ncz:NCTC10294_01223 | -
Atp:Nicotinamide-Nucleotide Adenylyltransferase, Nucleus | ATP + Nicotinamide ribonucleotide ⇌ NAD + PPi | cytosol | 2.7.7.1, 2.7.7.18 | gdj:Gdia_1083 or ncz:NCTC10294_01347 | -
Nicotinamide-D-ribonucleotide amidohydrolase | H2O + Nicotinamide ribonucleotide ⇌ NH3 + Nicotinate ribonucleotide | cytosol | 3.5.1.42 | pcay:FRD00_22090 or ncz:NCTC10294_01593 | -
Nicotinate Phosphoribosyltransferase | Nicotinate ribonucleotide + PPi ⇌ PRPP + Niacin | cytosol | 2.4.2.11 | aaxa:NCTC10138_01451 or ncz:NCTC10294_00984 | -
Nicotinamidase | Nicotinamide + H2O ⇌ NH3 + Niacin | cytosol | 3.5.1.19, 3.5.1.4 | ncz:NCTC10294_01559 | -
Nicotinate D-ribonucleotide phosphohydrolase | H2O + Nicotinate ribonucleotide → Nicotinate D-ribonucleoside + Phosphate | cytosol | 3.1.3.5 | ncz:NCTC10294_00969 or pib:BBD41_29180 or bana:BARAN1_0251 or ncz:NCTC10294_01471 | -
Atp:Nicotinamide-Nucleotide Adenylyltransferase, Nucleus | ATP + Nicotinate ribonucleotide → Deamido-NAD + PPi | cytosol | 2.7.7.1, 2.7.7.18 | gdj:Gdia_1083 or ncz:NCTC10294_01347 | -
Nad(+) Synthetase | ATP + NH3 + Deamido-NAD → NAD + PPi + AMP + 2 H+ | cytosol | 6.3.1.5, 6.3.5.1 | ncz:NCTC10294_00589 | -
Nad(+) Synthase (Glutamine-Hydrolysing) | H2O + ATP + L-Glutamine + Deamido-NAD → NAD + PPi + AMP + L-Glutamate + 2 H+ | cytosol | 6.3.5.1 | lhk:LHK_01269 | -
L-Aspartate Oxidase | O2 + L-Aspartate → H2O2 + Iminoaspartate | cytosol | 1.4.3.16 | ncz:NCTC10294_00099 | -
Quinolinate Synthase | Glycerone-phosphate + Iminoaspartate → Quinolinate + 2 H2O + Phosphate + H+ | cytosol | 2.5.1.72 | ncz:NCTC10294_00100 or saga:M5M_19155 | -

Subsystem: Nicotinate and nicotinamide metabolism